Terpenoid backbone biosynthesis in Staphylococcus aureus subsp aureus 122051
Subsystem of AGORA2 Staphylococcus aureus subsp aureus 122051, a genome-scale metabolic model of Staphylococcus aureus subsp aureus 122051, version 2.01. It holds 7 reactions and 5 genes.

1. geranylgeranyltranstransferase, EC 2.5.1.81
   2-trans,6-trans,10-trans-geranylgeranyl diphosphate(3-) + Isopentenyl diphosphate => all-trans-Pentaprenyl diphosphate + Diphosphate  (cytosol)
   Genes: S122051_RS11285 or S122051_RS11295

2. trans-pentaprenyltranstransferase, EC 2.5.1.90
   Isopentenyl diphosphate + all-trans-Pentaprenyl diphosphate => all-trans-Hexaprenyl diphosphate + Diphosphate  (cytosol)
   Genes: S122051_RS11285 or S122051_RS11295

3. trans-hexaprenyltranstransferase, EC 2.5.1.30
   all-trans-Hexaprenyl diphosphate + Isopentenyl diphosphate => all-trans-Heptaprenyl diphosphate + Diphosphate  (cytosol)
   Genes: S122051_RS11295 and S122051_RS11285

4. all-trans-Heptaprenyltransferase, EC 2.5.1.90
   all-trans-Heptaprenyl diphosphate + Isopentenyl diphosphate => all-trans-Octaprenyl diphosphate + Diphosphate  (cytosol)

5. 2-C-methyl-D-erythritol 4-phosphate cytidylyltransferase, EC 2.7.7.60
   2-C-methyl-D-erythritol 4-phosphate + CTP + H+ => 4-(cytidine 5-diphospho)-2-C-methyl-D-erythritol + Diphosphate  (cytosol)
   Genes: S122051_RS14950 or S122051_RS05760

6. 4-(cytidine 5-diphospho)-2-C-methyl-D-erythritol kinase, EC 2.7.1.148
   4-(cytidine 5-diphospho)-2-C-methyl-D-erythritol + ATP => 2-phospho-4-(cytidine 5-diphospho)-2-C-methyl-D-erythritol + ADP + H+  (cytosol)
   Genes: S122051_RS09070

7. prenyl transferase, EC 2.5.1.30
   Farnesyl diphosphate + 4 Isopentenyl diphosphate => all-trans-Heptaprenyl diphosphate + 4 Diphosphate  (cytosol)